BiGGr 562_28411: Transport, Inner Membrane (part 1 of 2)
Organism: Escherichia coli (genome 562.28411)
301 reactions and 280 genes.
The model file names no subsystems; reactions are grouped by the subsystem or pathway that their identifiers have in BiGG, VMH, KEGG or MetaCyc, so a group may be only a fragment of its pathway.

1. sucrose transport via PEP:Pyr  (periplasm)
   phosphonatoenolpyruvate [cytosol] + sucrose [periplasm] => pyruvate [cytosol] + sucrose 6(F)-phosphate(2-) [cytosol]
   Genes: EKDJFMME_02425 and EKDJFMME_02423 and EKDJFMME_02424 and EKDJFMME_02437

2. pyruvate reversible transport via proton symport (periplasm)
   hydron [periplasm] + pyruvate [periplasm] <=> hydron [cytosol] + pyruvate [cytosol]

3. 2-oxoglutarate reversible transport via symport (periplasm)
   2-oxoglutarate(2-) [periplasm] + hydron [periplasm] <=> 2-oxoglutarate(2-) [cytosol] + hydron [cytosol]
   Genes: EKDJFMME_02598

4. L-tryptophan reversible transport via proton symport (periplasm)
   hydron [periplasm] + L-tryptophan zwitterion [periplasm] <=> hydron [cytosol] + L-tryptophan zwitterion [cytosol]
   Genes: EKDJFMME_03155 or EKDJFMME_03712 or EKDJFMME_00106

5. L-tyrosine reversible transport via proton symport (periplasm)
   hydron [periplasm] + L-tyrosine [periplasm] <=> hydron [cytosol] + L-tyrosine [cytosol]
   Genes: EKDJFMME_01912 or EKDJFMME_00106

6. Xanthosine transport via proton symport (periplasm)
   hydron [periplasm] + xanthosine [periplasm] <=> hydron [cytosol] + xanthosine [cytosol]
   Genes: EKDJFMME_02413

7. acetoacetate transport via proton symport  (periplasm)
   acetoacetate [periplasm] + hydron [periplasm] <=> acetoacetate [cytosol] + hydron [cytosol]
   Genes: EKDJFMME_02227

8. L-arabinose transport via proton symport (periplasm)
   aldehydo-L-arabinose [periplasm] + hydron [periplasm] <=> aldehydo-L-arabinose [cytosol] + hydron [cytosol]
   Genes: EKDJFMME_02847

9. L-arabinose transport via proton antiport (periplasm)
   aldehydo-L-arabinose [cytosol] + hydron [periplasm] => aldehydo-L-arabinose [periplasm] + hydron [cytosol]
   Genes: EKDJFMME_01530

10. L-arabinose transport via ABC system (periplasm), EC 3.6.3.17
   aldehydo-L-arabinose [periplasm] + ATP(4-) [cytosol] + H2O [cytosol] => ADP(3-) [cytosol] + aldehydo-L-arabinose [cytosol] + hydron [cytosol] + phosphate [cytosol]
   Genes: EKDJFMME_01904 and EKDJFMME_01906 and EKDJFMME_01905

11. adenine transport via proton symport (reversible) (periplasm)
   adenine [periplasm] + hydron [periplasm] <=> adenine [cytosol] + hydron [cytosol]
   Genes: EKDJFMME_03656 or EKDJFMME_03717 or EKDJFMME_03667

12. allantoin transport in via proton symport (periplasm)
   1-(5-hydroxy-2-oxo-2,3-dihydroimidazol-4-yl)urea [periplasm] + hydron [periplasm] <=> 1-(5-hydroxy-2-oxo-2,3-dihydroimidazol-4-yl)urea [cytosol] + hydron [cytosol]
   Genes: EKDJFMME_00507

13. L-asparagine reversible transport via proton symport (periplasm)
   L-asparagine [periplasm] + hydron [periplasm] <=> L-asparagine [cytosol] + hydron [cytosol]
   Genes: EKDJFMME_01456

14. L-fucose transport via proton symport (periplasm)
   alpha-L-fucose [periplasm] + hydron [periplasm] <=> alpha-L-fucose [cytosol] + hydron [cytosol]
   Genes: EKDJFMME_02806

15. D-galactarte transport via proton symport, reversible (periplasm)
   galactarate(2-) [periplasm] + hydron [periplasm] <=> galactarate(2-) [cytosol] + hydron [cytosol]
   Genes: EKDJFMME_02794 or EKDJFMME_03121

16. acetate reversible transport via proton symport (periplasm)
   acetate [periplasm] + hydron [periplasm] <=> acetate [cytosol] + hydron [cytosol]
   Genes: EKDJFMME_00009

17. 2-dehydro-3-deoxy-D-gluconate transport via proton symport, reversible (periplasm)
   2-dehydro-3-deoxy-D-gluconate [periplasm] + hydron [periplasm] <=> 2-dehydro-3-deoxy-D-gluconate [cytosol] + hydron [cytosol]
   Genes: EKDJFMME_03912

18. Butyrate transport via proton symport, reversible (periplasm)
   butyrate [periplasm] + hydron [periplasm] <=> butyrate [cytosol] + hydron [cytosol]
   Genes: EKDJFMME_02227

19. L-carnitine outward transport (H+ antiport)
   (R)-carnitine [periplasm] + hydron [periplasm] <=> (R)-carnitine [cytosol] + hydron [cytosol]
   Genes: EKDJFMME_04119

20. D-carnitine outward transport (H+ antiport)
   (S)-carnitine [periplasm] + hydron [periplasm] <=> (S)-carnitine [cytosol] + hydron [cytosol]
   Genes: EKDJFMME_04119

21. L-carnitine/D-carnitine antiporter (periplasm)
   (S)-carnitine [cytosol] + (R)-carnitine [periplasm] => (S)-carnitine [periplasm] + (R)-carnitine [cytosol]
   Genes: EKDJFMME_00037

22. D-carnitine transport via ABC system (periplasm)
   ATP(4-) [cytosol] + (S)-carnitine [periplasm] + H2O [cytosol] => ADP(3-) [cytosol] + (S)-carnitine [cytosol] + hydron [cytosol] + phosphate [cytosol]
   Genes: EKDJFMME_02682 and EKDJFMME_02680 and EKDJFMME_02681

23. cronobetaine outward transport (H+ antiport)
   (E)-4-(trimethylammonio)but-2-enoate [periplasm] + hydron [periplasm] <=> (E)-4-(trimethylammonio)but-2-enoate [cytosol] + hydron [cytosol]
   Genes: EKDJFMME_04119

24. phenylacetaldehyde reversible transport via proton symport (periplasm)
   hydron [periplasm] + phenylacetaldehyde [periplasm] <=> hydron [cytosol] + phenylacetaldehyde [cytosol]

25. L-lactate reversible transport via proton symport (periplasm)
   hydron [periplasm] + (S)-lactate [periplasm] <=> hydron [cytosol] + (S)-lactate [cytosol]
   Genes: EKDJFMME_03605 or EKDJFMME_02976

26. L-idonate transport via proton symport, reversible (periplasm), EC 3.6.3
   hydron [periplasm] + L-idonate [periplasm] <=> hydron [cytosol] + L-idonate [cytosol]
   Genes: EKDJFMME_04272

27. Indole transport via proton symport, irreversible (periplasm)
   hydron [cytosol] + 3H-indole [cytosol] => hydron [periplasm] + 3H-indole [periplasm]
   Genes: EKDJFMME_03259 and EKDJFMME_03258 and EKDJFMME_03034

28. succinate transport via proton symport (2 H) (periplasm)
   2 hydron [periplasm] + succinate(2-) [periplasm] => 2 hydron [cytosol] + succinate(2-) [cytosol]
   Genes: EKDJFMME_03525 or EKDJFMME_00009

29. L-proline reversible transport via proton symport (periplasm)
   hydron [periplasm] + L-proline [periplasm] <=> hydron [cytosol] + L-proline [cytosol]
   Genes: EKDJFMME_04119 or EKDJFMME_00401

30. D-fructuronate transport via proton symport, reversible (periplasm)
   D-fructofuranuronate [periplasm] + hydron [periplasm] <=> D-fructofuranuronate [cytosol] + hydron [cytosol]
   Genes: EKDJFMME_04332

31. D-glycerate transport via proton symport, reversible (periplasm)
   D-glycerate [periplasm] + hydron [periplasm] <=> D-glycerate [cytosol] + hydron [cytosol]
   Genes: EKDJFMME_03121 or EKDJFMME_02794

32. L-glutamate transport via proton symport, reversible (periplasm)
   L-glutamate(1-) [periplasm] + hydron [periplasm] <=> L-glutamate(1-) [cytosol] + hydron [cytosol]
   Genes: EKDJFMME_04084

33. 4-aminobutyrate/glutamate antiport (periplasm)
   gamma-aminobutyric acid [cytosol] + L-glutamate(1-) [periplasm] <=> gamma-aminobutyric acid [periplasm] + L-glutamate(1-) [cytosol]
   Genes: EKDJFMME_01495

34. 4-aminobutyrate transport in via proton symport (periplasm)
   gamma-aminobutyric acid [periplasm] + hydron [periplasm] => gamma-aminobutyric acid [cytosol] + hydron [cytosol]
   Genes: EKDJFMME_02666

35. 3-hydroxycinnamic acid transport via proton symport, reversible (periplasm)
   trans-3-coumarate [periplasm] + hydron [periplasm] <=> trans-3-coumarate [cytosol] + hydron [cytosol]
   Genes: EKDJFMME_00353

36. L-histidine reversible transport via proton symport (periplasm)
   hydron [periplasm] + L-histidine zwitterion [periplasm] <=> hydron [cytosol] + L-histidine zwitterion [cytosol]
   Genes: EKDJFMME_00106

37. D-galacturonate transport via proton symport, reversible (periplasm)
   aldehydo-D-galacturonate [periplasm] + hydron [periplasm] <=> aldehydo-D-galacturonate [cytosol] + hydron [cytosol]
   Genes: EKDJFMME_03092

38. D-gluconate transport via proton symport, reversible (periplasm)
   D-gluconate [periplasm] + hydron [periplasm] <=> D-gluconate [cytosol] + hydron [cytosol]
   Genes: EKDJFMME_04332 or EKDJFMME_03429 or EKDJFMME_03410 or EKDJFMME_04272

39. D-glucarate transport via proton symport, reversible (periplasm)
   D-glucarate(2-) [periplasm] + hydron [periplasm] <=> D-glucarate(2-) [cytosol] + hydron [cytosol]
   Genes: EKDJFMME_03121 or EKDJFMME_02794

40. 3-phenylpropionate transport via proton symport, reversible (periplasm)
   hydron [periplasm] + 3-phenylpropionate [periplasm] <=> hydron [cytosol] + 3-phenylpropionate [cytosol]
   Genes: EKDJFMME_02547

41. D-glucuronate transport via proton symport, reversible (periplasm)
   D-glucopyranuronate [periplasm] + hydron [periplasm] <=> D-glucopyranuronate [cytosol] + hydron [cytosol]
   Genes: EKDJFMME_03912 or EKDJFMME_03092

42. glycolate transport via proton symport, reversible (periplasm)
   glycolate [periplasm] + hydron [periplasm] <=> glycolate [cytosol] + hydron [cytosol]
   Genes: EKDJFMME_03605 or EKDJFMME_02976

43. 3-(3-hydroxyphenyl)propionate transport via proton symport, reversible (periplasm)
   3-(3-hydroxyphenyl)propanoate [periplasm] + hydron [periplasm] <=> 3-(3-hydroxyphenyl)propanoate [cytosol] + hydron [cytosol]
   Genes: EKDJFMME_00353

44. hexanoate transport via proton symport, reversible (periplasm)
   hydron [periplasm] + hexanoate [periplasm] <=> hydron [cytosol] + hexanoate [cytosol]
   Genes: EKDJFMME_02227

45. D-lactate transport via proton symport (periplasm)
   hydron [periplasm] + (R)-lactate [periplasm] <=> hydron [cytosol] + (R)-lactate [cytosol]
   Genes: EKDJFMME_03605 or EKDJFMME_02976

46. L-phenylalanine reversible transport via proton symport (periplasm)
   hydron [periplasm] + L-phenylalanine zwitterion [periplasm] <=> hydron [cytosol] + L-phenylalanine zwitterion [cytosol]
   Genes: EKDJFMME_00573 or EKDJFMME_00106

47. 5-Dehydro-D-gluconate transport via proton symport, reversible (periplasm)
   5-dehydro-D-gluconate [periplasm] + hydron [periplasm] <=> 5-dehydro-D-gluconate [cytosol] + hydron [cytosol]
   Genes: EKDJFMME_04272

48. 5-Methylthio-D-ribose transport via proton symport (periplasm)
   S-methyl-5-thio-D-ribofuranose [cytosol] + hydron [cytosol] => S-methyl-5-thio-D-ribofuranose [periplasm] + hydron [periplasm]

49. thymidine transport in via proton symport (periplasm)
   hydron [periplasm] + thymidine [periplasm] => hydron [cytosol] + thymidine [cytosol]
   Genes: EKDJFMME_02966 or EKDJFMME_02399

50. 3-hydroxypropionate transport via proton symport (periplasm)
   3-hydroxypropionate [cytosol] + hydron [cytosol] => 3-hydroxypropionate [periplasm] + hydron [periplasm]

51. D-xylose transport in via proton symport (periplasm)
   hydron [periplasm] + D-xylopyranose [periplasm] => hydron [cytosol] + D-xylopyranose [cytosol]
   Genes: EKDJFMME_04034

52. p-aminobenzoyl glutamate:H+ symporter
   N-(4-aminobenzoyl)-L-glutamate [periplasm] + hydron [periplasm] <=> N-(4-aminobenzoyl)-L-glutamate [cytosol] + hydron [cytosol]
   Genes: EKDJFMME_01339

53. uridine transport in via proton symport (periplasm)
   hydron [periplasm] + uridine [periplasm] => hydron [cytosol] + uridine [cytosol]
   Genes: EKDJFMME_02413

54. L-xylulose transport in via proton symport (periplasm)
   hydron [periplasm] + L-xylulose [periplasm] => hydron [cytosol] + L-xylulose [cytosol]
   Genes: EKDJFMME_03577 and EKDJFMME_03578 and EKDJFMME_03579

55. N-acetylneuraminate proton symport (periplasm)
   N-acetyl-beta-neuraminate [periplasm] + hydron [periplasm] => N-acetyl-beta-neuraminate [cytosol] + hydron [cytosol]
   Genes: EKDJFMME_03219

56. adenosine transport in via proton symport (periplasm)
   adenosine [periplasm] + hydron [periplasm] => adenosine [cytosol] + hydron [cytosol]
   Genes: EKDJFMME_02966 or EKDJFMME_02399

57. L-aspartate transport in via proton symport (periplasm)
   L-aspartate(1-) [periplasm] + hydron [periplasm] => L-aspartate(1-) [cytosol] + hydron [cytosol]
   Genes: EKDJFMME_04084

58. succinate:aspartate antiporter (periplasm)
   L-aspartate(1-) [periplasm] + succinate(2-) [cytosol] <=> L-aspartate(1-) [cytosol] + succinate(2-) [periplasm]
   Genes: EKDJFMME_04148 or EKDJFMME_04132 or EKDJFMME_00622

59. L-aspartate uptake via facillitated diffusion
   L-aspartate(1-) [periplasm] <=> L-aspartate(1-) [cytosol]
   Genes: EKDJFMME_01202

60. succinate:fumarate antiporter (periplasm)
   fumarate(2-) [periplasm] + succinate(2-) [cytosol] <=> fumarate(2-) [cytosol] + succinate(2-) [periplasm]
   Genes: EKDJFMME_04132 or EKDJFMME_00622 or EKDJFMME_04148

61. fumarate transport via diffusion in (periplasm)
   fumarate(2-) [periplasm] <=> fumarate(2-) [cytosol]
   Genes: EKDJFMME_01202

62. Tartrate/succinate antiporter (periplasm)
   succinate(2-) [cytosol] + L-tartrate(2-) [periplasm] <=> succinate(2-) [periplasm] + L-tartrate(2-) [cytosol]
   Genes: EKDJFMME_03062

63. Succintate transport via proton symport (3 H) (periplasm)
   3 hydron [periplasm] + succinate(2-) [periplasm] => 3 hydron [cytosol] + succinate(2-) [cytosol]
   Genes: EKDJFMME_04132 or EKDJFMME_04148

64. Citrate transport via succinate antiport (periplasm)
   citrate(3-) [periplasm] + succinate(2-) [cytosol] => citrate(3-) [cytosol] + succinate(2-) [periplasm]
   Genes: EKDJFMME_00613

65. citrate transport out via proton antiport (periplasm)
   citrate(3-) [cytosol] + hydron [periplasm] => citrate(3-) [periplasm] + hydron [cytosol]

66. succinate:malate antiporter (periplasm)
   (S)-malate(2-) [periplasm] + succinate(2-) [cytosol] <=> (S)-malate(2-) [cytosol] + succinate(2-) [periplasm]
   Genes: EKDJFMME_04148 or EKDJFMME_04132 or EKDJFMME_00622

67. L-malate transport out via proton antiport (periplasm)
   hydron [periplasm] + (S)-malate(2-) [cytosol] => hydron [cytosol] + (S)-malate(2-) [periplasm]

68. Malate transport via proton symport (2 H) (periplasm)
   2 hydron [periplasm] + (S)-malate(2-) [periplasm] => 2 hydron [cytosol] + (S)-malate(2-) [cytosol]
   Genes: EKDJFMME_03525

69. Malate transport via proton symport (3 H) (periplasm)
   3 hydron [periplasm] + (S)-malate(2-) [periplasm] => 3 hydron [cytosol] + (S)-malate(2-) [cytosol]
   Genes: EKDJFMME_04132 or EKDJFMME_04148

70. succinate:D-tartrate antiporter (periplasm)
   succinate(2-) [cytosol] + D-tartrate(2-) [periplasm] <=> succinate(2-) [periplasm] + D-tartrate(2-) [cytosol]
   Genes: EKDJFMME_04132

71. succinate transport via diffusion in (periplasm)
   succinate(2-) [periplasm] <=> succinate(2-) [cytosol]
   Genes: EKDJFMME_01202

72. Aspartate transport via proton symport (2 H) (periplasm)
   L-aspartate(1-) [periplasm] + 2 hydron [periplasm] => L-aspartate(1-) [cytosol] + 2 hydron [cytosol]
   Genes: EKDJFMME_03525

73. L-asparate transport via proton symport (3 H) (periplasm)
   L-aspartate(1-) [periplasm] + 3 hydron [periplasm] => L-aspartate(1-) [cytosol] + 3 hydron [cytosol]
   Genes: EKDJFMME_04148 or EKDJFMME_04132

74. deoxyguanosine transport in via proton symport (periplasm)
   2'-deoxyguanosine [periplasm] + hydron [periplasm] => 2'-deoxyguanosine [cytosol] + hydron [cytosol]
   Genes: EKDJFMME_02966

75. deoxyinosine transport in via proton symport (periplasm)
   2'-deoxyinosine [periplasm] + hydron [periplasm] => 2'-deoxyinosine [cytosol] + hydron [cytosol]
   Genes: EKDJFMME_02966

76. deoxyuridine transport in via proton symport (periplasm)
   2'-deoxyuridine [periplasm] + hydron [periplasm] => 2'-deoxyuridine [cytosol] + hydron [cytosol]
   Genes: EKDJFMME_02399 or EKDJFMME_02966

77. D-galactose transport in via proton symport (periplasm)
   alpha-D-galactose [periplasm] + hydron [periplasm] => alpha-D-galactose [cytosol] + hydron [cytosol]
   Genes: EKDJFMME_02945

78. Fumarate transport via proton symport (2 H) (periplasm)
   fumarate(2-) [periplasm] + 2 hydron [periplasm] => fumarate(2-) [cytosol] + 2 hydron [cytosol]
   Genes: EKDJFMME_03525

79. Fumarate transport via proton symport (3 H) (periplasm)
   fumarate(2-) [periplasm] + 3 hydron [periplasm] => fumarate(2-) [cytosol] + 3 hydron [cytosol]
   Genes: EKDJFMME_04148 or EKDJFMME_04132 or EKDJFMME_00622

80. cytosine transport in via proton symport (periplasm)
   cytosine [periplasm] + hydron [periplasm] => cytosine [cytosol] + hydron [cytosol]
   Genes: EKDJFMME_00336

81. Cyanate transport via proton symport (periplasm)
   cyanate [periplasm] + hydron [periplasm] => cyanate [cytosol] + hydron [cytosol]
   Genes: EKDJFMME_00341

82. cytidine transport in via proton symport (periplasm)
   cytidine [periplasm] + hydron [periplasm] => cytidine [cytosol] + hydron [cytosol]
   Genes: EKDJFMME_02399 or EKDJFMME_02966

83. deoxyadenosine transport in via proton symport (periplasm)
   2'-deoxyadenosine [periplasm] + hydron [periplasm] => 2'-deoxyadenosine [cytosol] + hydron [cytosol]
   Genes: EKDJFMME_02399 or EKDJFMME_02966

84. deoxycytidine transport in via proton symport (periplasm)
   2'-deoxycytidine [periplasm] + hydron [periplasm] => 2'-deoxycytidine [cytosol] + hydron [cytosol]
   Genes: EKDJFMME_02399 or EKDJFMME_02966

85. Lysine/Cadaverine antiporter (periplasm)
   cadaverine(2+) [cytosol] + hydron [periplasm] + L-lysinium(1+) [periplasm] => cadaverine(2+) [periplasm] + hydron [cytosol] + L-lysinium(1+) [cytosol]
   Genes: EKDJFMME_04142

86. L-lysine transport out via proton antiport (cytoplasm to periplasm)
   hydron [periplasm] + L-lysinium(1+) [cytosol] => hydron [cytosol] + L-lysinium(1+) [periplasm]
   Genes: EKDJFMME_02928 or EKDJFMME_00873

87. L-lysine transport via ABC system (periplasm), EC 3.6.3.21
   ATP(4-) [cytosol] + H2O [cytosol] + L-lysinium(1+) [periplasm] => ADP(3-) [cytosol] + hydron [cytosol] + L-lysinium(1+) [cytosol] + phosphate [cytosol]
   Genes: EKDJFMME_02315 and EKDJFMME_02313 and EKDJFMME_02317 and EKDJFMME_02314

88. L-lysine transport in via proton symport (periplasm)
   hydron [periplasm] + L-lysinium(1+) [periplasm] => hydron [cytosol] + L-lysinium(1+) [cytosol]
   Genes: EKDJFMME_02159

89. enterochelin transport (secretion)
   enterobactin [cytosol] + hydron [periplasm] => enterobactin [periplasm] + hydron [cytosol]
   Genes: EKDJFMME_00591

90. putrescine transport in via proton symport
   hydron [periplasm] + 1,4-butanediammonium [periplasm] => hydron [cytosol] + 1,4-butanediammonium [cytosol]
   Genes: EKDJFMME_00689 or EKDJFMME_01298 or EKDJFMME_02015

91. putrescine/ornithine antiporter (periplasm)
   L-ornithinium(1+) [cytosol] + 1,4-butanediammonium [periplasm] <=> L-ornithinium(1+) [periplasm] + 1,4-butanediammonium [cytosol]
   Genes: EKDJFMME_00689

92. ornithine transport via ABC system (periplasm), EC 3.6.3.21
   ATP(4-) [cytosol] + H2O [cytosol] + L-ornithinium(1+) [periplasm] => ADP(3-) [cytosol] + hydron [cytosol] + L-ornithinium(1+) [cytosol] + phosphate [cytosol]
   Genes: EKDJFMME_02314 and EKDJFMME_02315 and EKDJFMME_02313 and EKDJFMME_02317

93. arginine/ornithine antiporter (periplasm)
   L-argininium(1+) [periplasm] + L-ornithinium(1+) [cytosol] <=> L-argininium(1+) [cytosol] + L-ornithinium(1+) [periplasm]
   Genes: EKDJFMME_01607

94. Arginine/agmatine antiport (periplasm)
   agmatinium(2+) [cytosol] + L-argininium(1+) [periplasm] <=> agmatinium(2+) [periplasm] + L-argininium(1+) [cytosol]
   Genes: EKDJFMME_04124

95. L-arginine transport out via proton antiport (cytoplasm to periplasm)
   L-argininium(1+) [cytosol] + hydron [periplasm] => L-argininium(1+) [periplasm] + hydron [cytosol]
   Genes: EKDJFMME_02928

96. L-arginine transport via ABC system (periplasm), EC 3.6.3.21
   L-argininium(1+) [periplasm] + ATP(4-) [cytosol] + H2O [cytosol] => ADP(3-) [cytosol] + L-argininium(1+) [cytosol] + hydron [cytosol] + phosphate [cytosol]
   Genes: (EKDJFMME_02315 and EKDJFMME_02313 and EKDJFMME_02317 and EKDJFMME_02314) or (EKDJFMME_00863 and EKDJFMME_00859 and EKDJFMME_00862 and EKDJFMME_00861 and EKDJFMME_00860)

97. Lipoate transport via proton symport (periplasm)
   hydron [periplasm] + (R)-lipoic acid [periplasm] => hydron [cytosol] + (R)-lipoic acid [cytosol]

98. shikimate transport in via proton symport (periplasm)
   hydron [periplasm] + shikimate [periplasm] => hydron [cytosol] + shikimate [cytosol]
   Genes: EKDJFMME_01983

99. melibiose transport in via symport (periplasm)
   hydron [periplasm] + melibiose [periplasm] => hydron [cytosol] + melibiose [cytosol]
   Genes: EKDJFMME_04129 or EKDJFMME_00343

100. melibiose transport in via antiport (periplasm)
   hydron [periplasm] + melibiose [cytosol] => hydron [cytosol] + melibiose [periplasm]
   Genes: EKDJFMME_01530

101. L-rhamnose transport via proton symport (periplasm)
   hydron [periplasm] + L-rhamnopyranose [periplasm] => hydron [cytosol] + L-rhamnopyranose [cytosol]
   Genes: EKDJFMME_03910

102. inosine transport in via proton symport (periplasm)
   hydron [periplasm] + inosine [periplasm] => hydron [cytosol] + inosine [cytosol]
   Genes: EKDJFMME_02966 or EKDJFMME_02413 or EKDJFMME_02399

103. inosine transport out via proton antiport (perisplasm)
   hydron [periplasm] + inosine [cytosol] => hydron [cytosol] + inosine [periplasm]
   Genes: EKDJFMME_03665

104. L-Lyxose transport via proton symport (periplasm)
   hydron [periplasm] + L-lyxopyranose [periplasm] => hydron [cytosol] + L-lyxopyranose [cytosol]
   Genes: EKDJFMME_03910

105. S-methylmethionine permease (periplasm)
   hydron [periplasm] + S-methyl-L-methionine [periplasm] => hydron [cytosol] + S-methyl-L-methionine [cytosol]
   Genes: EKDJFMME_00261

106. Lactose transport via proton aniport (periplasm)
   hydron [periplasm] + lactose [cytosol] => hydron [cytosol] + lactose [periplasm]
   Genes: EKDJFMME_01530 or EKDJFMME_02173 or EKDJFMME_00068

107. Lactose transport via proton symport (periplasm)
   hydron [periplasm] + lactose [periplasm] => hydron [cytosol] + lactose [cytosol]
   Genes: EKDJFMME_00343

108. D-glucose transport in via proton symport (periplasm)
   D-glucopyranose [periplasm] + hydron [periplasm] => D-glucopyranose [cytosol] + hydron [cytosol]
   Genes: EKDJFMME_02945

109. xanthine transport in via proton symport (periplasm)
   hydron [periplasm] + 7H-xanthine [periplasm] => hydron [cytosol] + 7H-xanthine [cytosol]
   Genes: EKDJFMME_02888 or EKDJFMME_03656 or EKDJFMME_02893

110. xanthine reversible transport (periplasm)
   7H-xanthine [periplasm] <=> 7H-xanthine [cytosol]

111. guanine transport in via proton symport (periplasm)
   guanine [periplasm] + hydron [periplasm] => guanine [cytosol] + hydron [cytosol]
   Genes: EKDJFMME_03656

112. Guanine transport via diffusion (periplasm)
   guanine [periplasm] <=> guanine [cytosol]
   Genes: EKDJFMME_02890 or EKDJFMME_04071

113. formate transport via proton symport (uptake only, periplasm)
   formate [periplasm] + hydron [periplasm] => formate [cytosol] + hydron [cytosol]
   Genes: EKDJFMME_00903 or EKDJFMME_02502

114. formate transport via diffusion (cytoplasm to periplasm)
   formate [cytosol] => formate [periplasm]
   Genes: EKDJFMME_00903 or EKDJFMME_02502

115. manganese (Mn+2) transport in via proton symport (periplasm)
   hydron [periplasm] + manganese(2+) [periplasm] => hydron [cytosol] + manganese(2+) [cytosol]
   Genes: EKDJFMME_02398

116. L-homoserineserine efflux via proton symport
   hydron [periplasm] + L-homoserine [cytosol] => hydron [cytosol] + L-homoserine [periplasm]
   Genes: EKDJFMME_00812 or EKDJFMME_03825

117. uracil transport in via proton symport (periplasm)
   hydron [periplasm] + uracil [periplasm] => hydron [cytosol] + uracil [cytosol]
   Genes: EKDJFMME_02507 or EKDJFMME_01006

118. uracil export via facillitated diffusion (periplasm)
   uracil [cytosol] => uracil [periplasm]

119. guanosine transport in via proton symport (periplasm)
   guanosine [periplasm] + hydron [periplasm] => guanosine [cytosol] + hydron [cytosol]
   Genes: EKDJFMME_02966

120. guanosine transport out via proton antiport (periplasm)
   guanosine [cytosol] + hydron [periplasm] => guanosine [periplasm] + hydron [cytosol]
   Genes: EKDJFMME_03665

121. Glycine betaine transport via proton symport (periplasm)
   glycine betaine [periplasm] + hydron [periplasm] => glycine betaine [cytosol] + hydron [cytosol]
   Genes: EKDJFMME_01806 or EKDJFMME_04119

122. Glycine betaine transport via proton antiport (periplasm)
   glycine betaine [cytosol] + hydron [periplasm] => glycine betaine [periplasm] + hydron [cytosol]
   Genes: EKDJFMME_00538

123. Glycine betaine transport via ABC system (periplasm)
   ATP(4-) [cytosol] + glycine betaine [periplasm] + H2O [cytosol] => ADP(3-) [cytosol] + glycine betaine [cytosol] + hydron [cytosol] + phosphate [cytosol]
   Genes: (EKDJFMME_02135 and EKDJFMME_02133 and EKDJFMME_02134 and EKDJFMME_02132) or (EKDJFMME_02680 and EKDJFMME_02682 and EKDJFMME_02681)

124. D-galactonate transport via proton symport (periplasm)
   D-galactonate [periplasm] + hydron [periplasm] => D-galactonate [cytosol] + hydron [cytosol]
   Genes: EKDJFMME_03695

125. D-serine transport in via proton symport (periplasm)
   hydron [periplasm] + D-serine [periplasm] => hydron [cytosol] + D-serine [cytosol]
   Genes: EKDJFMME_04220

126. L-threonine efflux transport via proton antiport (periplasm)
   hydron [periplasm] + L-threonine zwitterion [cytosol] => hydron [cytosol] + L-threonine zwitterion [periplasm]
   Genes: EKDJFMME_00812 or EKDJFMME_03824

127. L-threonine transport via ABC system (periplasm)
   ATP(4-) [cytosol] + H2O [cytosol] + L-threonine zwitterion [periplasm] => ADP(3-) [cytosol] + hydron [cytosol] + phosphate [cytosol] + L-threonine zwitterion [cytosol]
   Genes: EKDJFMME_03450 and EKDJFMME_03449 and EKDJFMME_03454 and EKDJFMME_03451 and EKDJFMME_03448

128. L-threonine  via sodium symport (periplasm)
   sodium(1+) [periplasm] + L-threonine zwitterion [periplasm] => sodium(1+) [cytosol] + L-threonine zwitterion [cytosol]
   Genes: EKDJFMME_03088

129. L-threonine reversible transport via proton symport (periplasm)
   hydron [periplasm] + L-threonine zwitterion [periplasm] => hydron [cytosol] + L-threonine zwitterion [cytosol]
   Genes: EKDJFMME_03113

130. Orotate transport via proton symport (2 H) (periplasm)
   2 hydron [periplasm] + orotate [periplasm] => 2 hydron [cytosol] + orotate [cytosol]
   Genes: EKDJFMME_03525

131. D-Malate transport via proton symport (2 H) (periplasm)
   2 hydron [periplasm] + (R)-malate(2-) [periplasm] => 2 hydron [cytosol] + (R)-malate(2-) [cytosol]
   Genes: EKDJFMME_03525

132. L-phenylalanine transport out (periplasm)
   L-phenylalanine zwitterion [cytosol] => L-phenylalanine zwitterion [periplasm]
   Genes: EKDJFMME_01475

133. L-tyrosine transport out (periplasm)
   L-tyrosine [cytosol] => L-tyrosine [periplasm]
   Genes: EKDJFMME_01475

134. L-tryptophan transport out (periplasm)
   L-tryptophan zwitterion [cytosol] => L-tryptophan zwitterion [periplasm]
   Genes: EKDJFMME_01475

135. taurine transport via ABC system (periplasm), EC 3.6.3.36
   ATP(4-) [cytosol] + H2O [cytosol] + taurine [periplasm] => ADP(3-) [cytosol] + hydron [cytosol] + phosphate [cytosol] + taurine [cytosol]
   Genes: EKDJFMME_00365 and EKDJFMME_00367 and EKDJFMME_00366

136. NMN transport via NMN glycohydrolase (periplasm), EC 3.2.2.14
   H2O [cytosol] + NMN(-) [periplasm] => hydron [cytosol] + nicotinamide [cytosol] + D-ribofuranose 5-phosphate(2-) [cytosol]

137. thiamine transport via ABC system (periplasm)
   ATP(4-) [cytosol] + H2O [cytosol] + thiamine(1+) [periplasm] => ADP(3-) [cytosol] + hydron [cytosol] + phosphate [cytosol] + thiamine(1+) [cytosol]
   Genes: EKDJFMME_00063 and EKDJFMME_00065 and EKDJFMME_00064

138. trehalose transport via PEP:Pyr PTS (periplasm), EC 2.7.1.69
   phosphonatoenolpyruvate [cytosol] + alpha,alpha-trehalose [periplasm] => pyruvate [cytosol] + alpha,alpha-trehalose 6-phosphate(2-) [cytosol]
   Genes: EKDJFMME_02425 and EKDJFMME_04250 and EKDJFMME_02424 and EKDJFMME_02423

139. D-xylose transport via ABC system (periplasm)
   ATP(4-) [cytosol] + H2O [cytosol] + D-xylopyranose [periplasm] => ADP(3-) [cytosol] + hydron [cytosol] + phosphate [cytosol] + D-xylopyranose [cytosol]
   Genes: EKDJFMME_03568 and EKDJFMME_03566 and EKDJFMME_03567

140. Cob(1)alamin transport via ABC system (periplasm), EC 3.6.3.33
   ATP(4-) [cytosol] + cob(I)alamin(1-) [periplasm] + H2O [cytosol] => ADP(3-) [cytosol] + cob(I)alamin(1-) [cytosol] + hydron [cytosol] + phosphate [cytosol]
   Genes: EKDJFMME_01715 and EKDJFMME_00152 and EKDJFMME_01717

141. N-Acetyl-D-glucosamine transport via PEP:Pyr PTS  (periplasm)
   N-acetyl-D-glucosamine [periplasm] + phosphonatoenolpyruvate [cytosol] => N-acetyl-D-glucosamine 6-phosphate(2-) [cytosol] + pyruvate [cytosol]
   Genes: (EKDJFMME_02424 and EKDJFMME_02425 and EKDJFMME_02423 and EKDJFMME_01098) or (EKDJFMME_02423 and EKDJFMME_02424 and EKDJFMME_00676)

142. N-acetyl-D-mannosamine transport via PTS  (periplasm)
   N-acetyl-D-mannosamine [periplasm] + phosphonatoenolpyruvate [cytosol] => N-acetyl-D-mannopyranosamine 6-phosphate(2-) [cytosol] + pyruvate [cytosol]
   Genes: EKDJFMME_02423 and EKDJFMME_01823 and EKDJFMME_02424 and EKDJFMME_01822 and EKDJFMME_01824

143. M-diaminopimelic acid ABC transport (periplasm)
   meso-2,6-diaminopimelic acid dizwitterion [periplasm] + ATP(4-) [cytosol] + H2O [cytosol] => meso-2,6-diaminopimelic acid dizwitterion [cytosol] + ADP(3-) [cytosol] + hydron [cytosol] + phosphate [cytosol]

144. Na+/Acetate symport (periplasm)
   acetate [periplasm] + sodium(1+) [periplasm] => acetate [cytosol] + sodium(1+) [cytosol]
   Genes: EKDJFMME_04074

145. Dihydroxyacetone transport via facilitated diffusion (periplasm)
   dihydroxyacetone [periplasm] <=> dihydroxyacetone [cytosol]

146. D-allose transport via ABC system (periplasm)
   aldehydo-D-allose [periplasm] + ATP(4-) [cytosol] + H2O [cytosol] => ADP(3-) [cytosol] + aldehydo-D-allose [cytosol] + hydron [cytosol] + phosphate [cytosol]
   Genes: EKDJFMME_04096 and EKDJFMME_04097 and EKDJFMME_04095

147. L-aspartate transport via ABC system (periplasm), EC 3.6.3.21
   L-aspartate(1-) [periplasm] + ATP(4-) [cytosol] + H2O [cytosol] => ADP(3-) [cytosol] + L-aspartate(1-) [cytosol] + hydron [cytosol] + phosphate [cytosol]
   Genes: EKDJFMME_00655 and EKDJFMME_00653 and EKDJFMME_00656 and EKDJFMME_00654

148. Hypoxanthine transport (periplasm)
   hypoxanthine [periplasm] <=> hypoxanthine [cytosol]
   Genes: EKDJFMME_04071 or EKDJFMME_02890

149. Nicotinic acid uptake (periplasm)
   nicotinate [periplasm] => nicotinate [cytosol]

150. Carnitine/butyrobetaine antiporter (periplasm)
   (R)-carnitine [periplasm] + 4-(trimethylammonio)butanoate [cytosol] => (R)-carnitine [cytosol] + 4-(trimethylammonio)butanoate [periplasm]
   Genes: EKDJFMME_00037

151. D-fructose transport via PEP:Pyr PTS (periplasm)
   beta-D-fructofuranose [periplasm] + phosphonatoenolpyruvate [cytosol] => beta-D-fructofuranose 1-phosphate(2-) [cytosol] + pyruvate [cytosol]
   Genes: EKDJFMME_02423 and EKDJFMME_02170 and EKDJFMME_02172 and EKDJFMME_02424

152. D-sorbitol transport via PEP:Pyr PTS (periplasm)
   phosphonatoenolpyruvate [cytosol] + D-glucitol [periplasm] => pyruvate [cytosol] + D-glucitol 6-phosphate(2-) [cytosol]
   Genes: EKDJFMME_02424 and EKDJFMME_02708 and EKDJFMME_02707 and EKDJFMME_02706 and EKDJFMME_02423

153. butanesulfonate transport via ABC system (periplasm)
   ATP(4-) [cytosol] + butane-1-sulfonate [periplasm] + H2O [cytosol] => ADP(3-) [cytosol] + butane-1-sulfonate [cytosol] + hydron [cytosol] + phosphate [cytosol]
   Genes: (EKDJFMME_00933 and EKDJFMME_00932 and EKDJFMME_00935) or (EKDJFMME_00366 and EKDJFMME_00365 and EKDJFMME_00367)

154. ethanesulfonate transport via ABC system (periplasm)
   ATP(4-) [cytosol] + ethanesulfonate [periplasm] + H2O [cytosol] => ADP(3-) [cytosol] + ethanesulfonate [cytosol] + hydron [cytosol] + phosphate [cytosol]
   Genes: EKDJFMME_00933 and EKDJFMME_00932 and EKDJFMME_00935

155. sulfoacetate transport via ABC system (periplasm)
   ATP(4-) [cytosol] + H2O [cytosol] + sulfonatoacetate [periplasm] => ADP(3-) [cytosol] + hydron [cytosol] + phosphate [cytosol] + sulfonatoacetate [cytosol]
   Genes: EKDJFMME_00933 and EKDJFMME_00932 and EKDJFMME_00935

156. protoheme transport via ABC system (periplasm), EC 3.6.3.41
   ATP(4-) [cytosol] + H2O [cytosol] + ferroheme b(2-) [cytosol] => ADP(3-) [cytosol] + hydron [cytosol] + ferroheme b(2-) [periplasm] + phosphate [cytosol]
   Genes: EKDJFMME_02201 and EKDJFMME_02202 and EKDJFMME_02200 and EKDJFMME_02203 and EKDJFMME_02204

157. L-methionine S-oxide transport via ABC system (periplasm)
   ATP(4-) [cytosol] + H2O [cytosol] + L-methionine (S)-S-oxide [periplasm] => ADP(3-) [cytosol] + hydron [cytosol] + L-methionine (S)-S-oxide [cytosol] + phosphate [cytosol]

158. isethionate transport via ABC system (periplasm)
   ATP(4-) [cytosol] + H2O [cytosol] + isethionate [periplasm] => ADP(3-) [cytosol] + hydron [cytosol] + isethionate [cytosol] + phosphate [cytosol]
   Genes: (EKDJFMME_00365 and EKDJFMME_00366 and EKDJFMME_00367) or (EKDJFMME_00932 and EKDJFMME_00933 and EKDJFMME_00935)